Methylglyoxal Metabolism in Aromatoleum aromaticum EbN1
Subsystem of Azoarcus_sp._EbN1_SEED_model (yw595/SEED), a genome-scale metabolic model of Aromatoleum aromaticum EbN1. It holds 3 reactions and 4 genes.

reaction | equation | compartment | EC | gene rule | PMID
rxn01834: (R)-S-Lactoylglutathione methylglyoxal-lyase (isomerizing) | (R)-S-Lactoylglutathione ⇌ GSH + 2-Oxopropanal | cytosol | 4.4.1.5 | peg.2767 | -
rxn01053: (S)-lactaldehyde:NAD+ oxidoreductase | H2O + NAD + L-Lactaldehyde ⇌ NADH + 2 H+ + L-Lactate | cytosol | 1.2.1.22 | (peg.2516) or (peg.3540) | -
rxn01274: S-(2-Hydroxyacyl)glutathione hydrolase | H2O + (R)-S-Lactoylglutathione → GSH + H+ + D-Lactate | cytosol | 3.1.2.6 | peg.3711 | -